Organism: Plesiomonas shigelloides 302-73
Category: Metabolite Pathway / Metabolic
Propagated by homology from SMP0653541

## Description
The metabolism of 1-Acyl-sn-glycero-3-phosphoethanolamine compounds represents a tightly coordinated sequence of biosynthetic and degradative processes that connect lipid metabolism with central carbon pathways such as glycolysis. The pathway typically begins with the formation of glycerol 3-phosphate, generated through the NADPH-dependent reduction of dihydroxyacetone phosphate (DHAP) by glycerol-3-phosphate dehydrogenase, linking the lipid pathway to glycolytic intermediates. This glycerol 3-phosphate then serves as a foundational scaffold for phospholipid biosynthesis. In the first acylation step, glycerol-3-phosphate acyltransferase transfers an acyl group from a corresponding acyl-CoA (such as lauroyl-, myristoyl-, or palmitoyl-CoA) to the sn-1 position, producing a lysophosphatidic acid (LysoPA) species. A second acyl chain, typically unsaturated, is added at the sn-2 position by 1-acylglycerol-3-phosphate O-acyltransferase, forming a fully acylated phosphatidic acid (PA). This PA is then activated by CDP-diglyceride synthetase using cytidine triphosphate (CTP) to yield CDP-diacylglycerol (CDP-DG), a key intermediate in the biosynthesis of phospholipids. Through the action of phosphatidylserine synthase, L-serine is incorporated to form phosphatidylserine (PS), which is subsequently decarboxylated by phosphatidylserine decarboxylase to produce phosphatidylethanolamine (PE). This PE can then undergo N-acylation of its ethanolamine headgroup, catalyzed by phospholipase A1, which transfers an additional acyl group (often saturated) from an acyl-CoA to form 1-Acyl-sn-glycero-3-phosphoethanolamine (N-acyl-PE). At this point, the N-acyl-PE molecule may function as a membrane-associated signaling or structural lipid. However, it can also be routed back into central metabolism. Glycerophosphoryl diester phosphodiesterase hydrolyzes the compound to yield 1-acyl-sn-glycerol 3-phosphate, ethanolamine, and a proton. The liberated ethanolamine is further catabolized by ethanolamine ammonia-lyase, which converts it into acetaldehyde and ammonia. Acetaldehyde is then oxidized by acetaldehyde dehydrogenase in the presence of NAD⁺ and Coenzyme A to form acetyl-CoA, a core metabolic intermediate that feeds directly into the TCA cycle or glycolysis via the acetyl-CoA.

Pathway: 2-Acyl-sn-glycero-3-phosphoglycerol (N-C18:0) metabolism (SMP0699281)